One subsystem of Acidaminococcus fermentans DSM 20731 (cgj-tang/MAMBO_MCMC_run), a genome-scale metabolic model of Acidaminococcus fermentans DSM 20731: 13 reactions and 6 genes.
The model file names no subsystems; reactions are grouped by the subsystem or pathway that their identifiers have in BiGG, VMH, KEGG or MetaCyc, so a group may be only a fragment of its pathway.

reaction | equation | compartment | EC | gene rule | PMID
R07384 | CMP + 2 H+ + Plasmenylethanolamine ⇌ 1-Alkenyl-2-acylglycerol + CDP-ethanolamine(1-) | cytosol | - | g.2555.peg.159 | -
Hexadecanoyl(palmitoyl)-glycerol-3-phosphate O-acyltransferase | Glycerol 3-phosphate + fa6coa,Iso-C16:0 CoA Isohexadecanoyl-CoA ⇌ 1-hexadecanoyl-sn-glycerol 3-phosphate + CoA | cytosol | - | g.2555.peg.853 and g.2555.peg.746 | -
Peptidoglycan subunit synthesis | Peptidoglycan polymer (n-1 subunits) + H+ + Undecaprenyl-diphospho-N-acetylmuramoyl-(N-acetylglucosamine)-L-ala-D-glu-meso-2,6-diaminopimeloyl-D-ala-D-ala → Peptidoglycan polymer (n subunits) + CO2 + Undecaprenyl diphosphate | cytosol | - | g.2555.peg.1134 or g.2555.peg.652 | -
Tetradecanoyl-CoA(myristoyl)-glycerol-3-phosphate O-acyltransferase | Glycerol 3-phosphate + Tetradecanoyl-CoA (n-C14:0CoA) ⇌ 1-tetradecanoyl-sn-glycerol 3-phosphate + CoA | cytosol | - | g.2555.peg.853 and g.2555.peg.746 | -
myristoyl-lipoteichoic acid synthesis (n=24), linked, N-acetylglucosamine substituted | Myristoyllipoteichoic acid (n=24), linked, unsubstituted + 24 UDP-N-acetyl-alpha-D-glucosamine(2-) ⇌ 24 H+ + Myristoyllipoteichoic acid (n=24), linked, N-acetyl-D-glucosamine + 24 UDP | cytosol | 2.7.8.- | g.2555.peg.500 | -
palmitoyl-lipoteichoic acid synthesis (n=24), linked, N-acetylglucosamine substituted | Palmitoyllipoteichoic acid (n=24), linked, unsubstituted + 24 UDP-N-acetyl-alpha-D-glucosamine(2-) ⇌ 24 H+ + Palmitoyllipoteichoic acid (n=24), linked, N-acetyl-D-glucosamine + 24 UDP | cytosol | 2.7.8.- | g.2555.peg.500 | -
stearoyl-lipoteichoic acid synthesis (n=24), linked, N-acetylglucosamine substituted | Stearoyllipoteichoic acid (n=24), linked, unsubstituted + 24 UDP-N-acetyl-alpha-D-glucosamine(2-) ⇌ 24 H+ + Stearoyllipoteichoic acid (n=24), linked, N-acetyl-D-glucosamine + 24 UDP | cytosol | 2.7.8.- | g.2555.peg.500 | -
anteisopentadecanoyl-lipoteichoic acid synthesis (n=24), linked, N-acetylglucosamine substituted | Anteisopentadecanoyllipoteichoic acid (n=24), linked, unsubstituted + 24 UDP-N-acetyl-alpha-D-glucosamine(2-) ⇌ Anteisopentadecanoyllipoteichoic acid (n=24), linked, N-acetyl-D-glucosamine + 24 H+ + 24 UDP | cytosol | 2.7.8.- | g.2555.peg.500 | -
anteisoheptadecanoyl-lipoteichoic acid synthesis (n=24), linked, N-acetylglucosamine substituted | Anteisoheptadecanoyllipoteichoic acid (n=24), linked, unsubstituted + 24 UDP-N-acetyl-alpha-D-glucosamine(2-) ⇌ Anteisoheptadecanoyllipoteichoic acid (n=24), linked, N-acetyl-D-glucosamine + 24 H+ + 24 UDP | cytosol | 2.7.8.- | g.2555.peg.500 | -
isotetradecanoyl-lipoteichoic acid synthesis (n=24), linked, N-acetylglucosamine substituted | Isotetradecanoyllipoteichoic acid (n=24), linked, unsubstituted + 24 UDP-N-acetyl-alpha-D-glucosamine(2-) ⇌ 24 H+ + Isotetradecanoyllipoteichoic acid (n=24), linked, N-acetyl-D-glucosamine + 24 UDP | cytosol | 2.7.8.- | g.2555.peg.500 | -
isopentadecanoyl-lipoteichoic acid synthesis (n=24), linked, N-acetylglucosamine substituted | Isopentadecanoyllipoteichoic acid (n=24), linked, unsubstituted + 24 UDP-N-acetyl-alpha-D-glucosamine(2-) ⇌ 24 H+ + Isopentadecanoyllipoteichoic acid (n=24), linked, N-acetyl-D-glucosamine + 24 UDP | cytosol | 2.7.8.- | g.2555.peg.500 | -
isohexadecanoyl-lipoteichoic acid synthesis (n=24), linked, N-acetylglucosamine substituted | Isohexadecanoyllipoteichoic acid (n=24), linked, unsubstituted + 24 UDP-N-acetyl-alpha-D-glucosamine(2-) ⇌ 24 H+ + Isohexadecanoyllipoteichoic acid (n=24), linked, N-acetyl-D-glucosamine + 24 UDP | cytosol | 2.7.8.- | g.2555.peg.500 | -
isoheptadecanoyl-lipoteichoic acid synthesis (n=24), linked, N-acetylglucosamine substituted | Isoheptadecanoyllipoteichoic acid (n=24), linked, unsubstituted + 24 UDP-N-acetyl-alpha-D-glucosamine(2-) ⇌ 24 H+ + Isoheptadecanoyllipoteichoic acid (n=24), linked, N-acetyl-D-glucosamine + 24 UDP | cytosol | 2.7.8.- | g.2555.peg.500 | -

Genes: g.2555.peg.159, g.2555.peg.853, g.2555.peg.746, g.2555.peg.1134, g.2555.peg.652, g.2555.peg.500

Subsystem: Cell wall biosynthesis